Vitamin B12 metabolism in Salmonella enterica subsp enterica serovar Enteritidis str CDC 2010K 1811
Subsystem of AGORA2 Salmonella enterica subsp enterica serovar Enteritidis str CDC 2010K 1811, a genome-scale metabolic model of Salmonella enterica subsp enterica serovar Enteritidis str CDC 2010K 1811, version 2.01. It holds 36 reactions and 28 genes.

reaction | equation | compartment | EC | gene rule | PMID
CBIAT: Cobinamide adenyltransferase | ATP + Cobinamide + proton <-> Adenosyl cobinamide + triphosphate(5-) | cytosol | 2.5.1.17 | SEEE1811_RS46225 | -
ADOCBIK: Adenosyl cobinamide kinase | Adenosyl cobinamide + ATP -> Adenosyl cobinamide phosphate + ADP + proton | cytosol | 2.7.1.156 | SEEE1811_RS37410 | -
ACBIPGT: Adenosyl cobinamide phosphate guanyltransferase | Adenosyl cobinamide phosphate + GTP + proton -> Adenosine-GDP-cobinamide + Diphosphate | cytosol | 2.7.1.156 | 886722.3.2806_35.peg | -
ADOCBLS: Adenosylcobalamin 5-phosphate synthase | Adenosine-GDP-cobinamide + N1-(alpha-D-ribosyl)-5,6-dimethylbenzimidazole -> Adenosylcobalamin + GMP + proton | cytosol | 3.1.3.73 | 886722.3.2807_37.peg | -
ADOCBIK2: Adenosyl cobinamide kinase (GTP) | Adenosyl cobinamide + GTP -> Adenosyl cobinamide phosphate + GDP + proton | cytosol | 2.7.1.156 | SEEE1811_RS37410 | -
CBL2D: NADH cobIIalamin oxidoreductase | 2 Cob(I)alamin + proton + Nicotinamide adenine dinucleotide <-> 2 Cob(II)alamin + Nicotinamide adenine dinucleotide - reduced | cytosol | 1.16.1.4 | SEEE1811_RS37235 | -
CPC3MT: precorrin-3B C17-methyltransferase | S-Adenosyl-L-methionine + cobalt-precorrin 3 -> S-Adenosyl-L-homocysteine + cobalt-precorrin 4 | cytosol | 2.1.1.131 | 886722.3.2796_9.peg or 886722.3.2797_9.peg | -
P1CM: S adenosyl L methionine precorrin 1 C methyltransferase | S-Adenosyl-L-methionine + Precorrin 1 <-> S-Adenosyl-L-homocysteine + dihydrosirohydrochlorin | cytosol | - | SEEE1811_RS38995 | -
UPP3MT3: S adenosyl L methionine uroporphyrinogen III C methyltransferase | S-Adenosyl-L-methionine + Uroporphyrinogen III <-> S-Adenosyl-L-homocysteine + proton + Precorrin 1 | cytosol | - | SEEE1811_RS38995 | -
PC20M: precorrin-2 C20-methyltransferase | S-Adenosyl-L-methionine + dihydrosirohydrochlorin -> S-Adenosyl-L-homocysteine + proton + Precorrin 3 A | cytosol | 2.1.1.130 | 886722.3.2800.peg | -
SHCHD2: sirohydrochlorin dehydrogenase (NAD) | dihydrosirohydrochlorin + Nicotinamide adenine dinucleotide -> proton + Nicotinamide adenine dinucleotide - reduced + sirohydrochlorin | cytosol | 1.3.1.76, 2.1.1.107 | 886722.3.3146_1_2.peg or 886722.3.3146_1_2.peg | -
SHCHCC2: sirohydrochlorin cobaltochelatase, irreversible | Co2+ + sirohydrochlorin -> cobalt-precorrin 2 + proton | cytosol | 4.99.1.3 | 886722.3.2799_3.peg | -
SHCHF: sirohydrochlorin ferrochelatase | Fe2+ + sirohydrochlorin -> 3 proton + Siroheme | cytosol | 2.1.1.107, 1.3.1.76, 4.99.1.4 | SEEE1811_RS37375 or SEEE1811_RS38995 | -
CPC4MT: precorrin-4 C11-methyltransferase | S-Adenosyl-L-methionine + cobalt-precorrin 4 -> S-Adenosyl-L-homocysteine + cobalt-precorrin 5 + proton | cytosol | 2.1.1.133 | - | -
CPC5MT: precorrin-5 C1-methyltransferase | S-Adenosyl-L-methionine + cobalt-precorrin 5 + Water -> Acetaldehyde + S-Adenosyl-L-homocysteine + cobalt-precorrin 6 + proton | cytosol | 2.1.1.- | - | -
CPC6R: precorrin-6A reductase | cobalt-precorrin 6 + proton + Nicotinamide adenine dinucleotide phosphate - reduced -> cobalt-dihydro-precorrin 6 + Nicotinamide adenine dinucleotide phosphate | cytosol | 1.3.1.54 | 886722.3.2798_15.peg | -
CPC6MT: precorrin-6Y C5,15-methyltransferase (decarboxylating) | 2 S-Adenosyl-L-methionine + cobalt-dihydro-precorrin 6 -> 2 S-Adenosyl-L-homocysteine + Carbon dioxide + cobalt-precorrin 8 + proton | cytosol | 2.1.1.132 | 886722.3.2793_21.peg | -
CPC8MM: precorrin-8X methylmutase | cobalt-precorrin 8 <-> Cobyrinate | cytosol | 5.4.1.2 | 886722.3.2791_24.peg | -
CYRDAS: Cob(II)yrinate a,c-diamide synthase (glutamine-hydrolysing) | 2 ATP + Cobyrinate + 2 L-glutamine + Water -> 2 ADP + Cob(II)yrinate a,c diamide + 2 L-glutamate + proton + Diphosphate | cytosol | 6.3.1.- | 886722.3.2789_27.peg | -
CYRDAR: cob(II)yrinic acid a,c-diamide reductase | 2 Cob(II)yrinate a,c diamide + Nicotinamide adenine dinucleotide - reduced -> 2 Cob(I)yrinate a,c diamide + proton + Nicotinamide adenine dinucleotide | cytosol | 1.16.8.1 | - | -
CYRDAAT: cob(I)yrinic acid a,c-diamide adenosyltransferase | ATP + Cob(I)yrinate a,c diamide + proton -> Adenosyl cobyrinate diamide + triphosphate(5-) | cytosol | 2.5.1.17 | 886722.3.2774_31.peg or 886722.3.4712_31.peg | -
ADCYRS: adenosylcobyric acid synthase (glutamine-hydrolysing) | Adenosyl cobyrinate diamide + 4 ATP + 4 L-glutamine + 4 Water -> adenosyl-cobyric acid + 4 ADP + 4 L-glutamate + 4 proton + 4 hydrogenphosphate | cytosol | 6.3.5.10 | 886722.3.2805.peg | -
ADCPS1: adenosylcobinamide-phosphate synthase | adenosyl-cobyric acid + 1-Aminopropan-2-ol + ATP -> Adenosyl cobinamide + ADP + proton + hydrogenphosphate | cytosol | 6.3.1.10 | 886722.3.2197.peg or 886722.3.2806_35.peg | -
ADCPS2: adenosylcobinamide-phosphate synthase | adenosyl-cobyric acid + D-1-Aminopropan-2-ol O-phosphate + ATP -> Adenosyl cobinamide phosphate + ADP + proton + hydrogenphosphate | cytosol | 6.3.1.10 | 886722.3.2790_33.peg | -
CPC5MT2: Precorrin-5 C1-methyltransferase, step 2 | S-Adenosyl-L-methionine + Cobalt-precorrin-5b -> S-Adenosyl-L-homocysteine + cobalt-precorrin 6 | cytosol | - | 886722.3.2792_13.peg | -
CPPPGO2: Oxygen Independent coproporphyrinogen-III oxidase | 2 S-Adenosyl-L-methionine + Coproporphyrinogen III -> 2 Carbon dioxide + 2 5-Deoxyadenosine + 2 L-methionine + Protoporphyrinogen IX | cytosol | 1.3.99.22 | SEEE1811_RS43695 | -
PPPGO3: protoporphyrinogen oxidase (anaerobic) | 3 Fumarate + Protoporphyrinogen IX -> Protoporphyrin + 3 Succinate | cytosol | 1.3.3.4 | SEEE1811_RS25400 | -
LTHRK: L threonine kinase | ATP + L-threonine -> ADP + proton + L-Threonine O-3-phosphate | cytosol | 2.7.1.177 | - | -
THRPD: threonine-phosphate decarboxylase | proton + L-Threonine O-3-phosphate -> D-1-Aminopropan-2-ol O-phosphate + Carbon dioxide | cytosol | 4.1.1.81 | 886722.3.1405.peg | -
PC17M: precorrin-3B C17-methyltransferase | S-Adenosyl-L-methionine + Precorrin 3B -> S-Adenosyl-L-homocysteine + 3 proton + Precorrin 4 | cytosol | 2.1.1.131 | 886722.3.2796_9.peg or 886722.3.2797_9.peg | -
PC11M: precorrin-4 C11-methyltransferase | S-Adenosyl-L-methionine + Precorrin 4 -> S-Adenosyl-L-homocysteine + proton + Precorrin 5 | cytosol | 2.1.1.133 | 886722.3.2795.peg | -
PC6AR: precorrin-6A reductase | proton + Nicotinamide adenine dinucleotide phosphate - reduced + Precorrin 6A -> Nicotinamide adenine dinucleotide phosphate + Precorrin 6B | cytosol | 1.3.1.54 | 886722.3.2798_15.peg | -
PC6YM: precorrin-6Y C5,15-methyltransferase (decarboxylating) | 2 S-Adenosyl-L-methionine + Precorrin 6B -> 2 S-Adenosyl-L-homocysteine + Carbon dioxide + 2 proton + Precorrin 8 | cytosol | 2.1.1.132 | 886722.3.2794_17.peg | -
PC8XM: precorrin-8X methylmutase | proton + Precorrin 8 -> Hydrogenobyrinate | cytosol | 5.4.1.2 | 886722.3.2791_24.peg | -
R05224: Hydrogenobyrinate  <=> Hydrogenobyrinate a,c diamide | 2 ATP + 2 L-glutamine + Water + Hydrogenobyrinate -> 2 ADP + 2 L-glutamate + proton + Hydrogenobyrinate a,c diamide + Diphosphate | cytosol | 6.3.5.9, 6.3.5.11 | 886722.3.2789_27.peg | -
RZ5PP: alpha-ribazole 5-phosphate phosphatase | N1-(5-Phospho-alpha-D-ribosyl)-5,6-dimethylbenzimidazole + Water -> hydrogenphosphate + N1-(alpha-D-ribosyl)-5,6-dimethylbenzimidazole | cytosol | 3.1.3.- | SEEE1811_RS30850 | -

Genes: 886722.3.2806_35.peg, 886722.3.2197.peg, 886722.3.2790_33.peg, 886722.3.2805.peg, SEEE1811_RS37410, 886722.3.2807_37.peg, SEEE1811_RS46225, SEEE1811_RS37235, 886722.3.2796_9.peg, 886722.3.2797_9.peg, 886722.3.2792_13.peg, 886722.3.2793_21.peg, 886722.3.2798_15.peg, 886722.3.2791_24.peg, SEEE1811_RS43695, 886722.3.2774_31.peg, 886722.3.4712_31.peg, 886722.3.2789_27.peg, SEEE1811_RS38995, 886722.3.2795.peg, 886722.3.2800.peg, 886722.3.2794_17.peg, SEEE1811_RS25400, SEEE1811_RS30850, 886722.3.2799_3.peg, 886722.3.3146_1_2.peg, SEEE1811_RS37375, 886722.3.1405.peg